One subsystem of AGORA2 Bacillus cereus VD136, a genome-scale metabolic model of Bacillus cereus VD136, version 2.01: 35 reactions and 39 genes.

- H2O + Salicin 6-phosphate → 2-(Hydroxymethyl)phenol + D-Glucose 6-phosphate in the cytosol. 6-phospho-beta-glucosidase (EC 3.2.1.86), encoded by IIW_RS01340 or IIW_RS03085.
- D-Glucose 6-phosphate ⇌ beta-D-glucose 6-phosphate in the cytosol. alpha-D-Glucose 6-phosphate ketol-isomerase (EC 5.3.1.9), encoded by IIW_RS00025.
- beta-D-glucose 6-phosphate ⇌ D-Fructose 6-phosphate in the cytosol. beta-D-Glucose 6-phosphate ketol-isomerase (EC 5.3.1.9), encoded by IIW_RS00025.
- ATP + D-Fructose 6-phosphate → ADP + D-Fructose 1,6-bisphosphate + H+ in the cytosol. Phosphofructokinase (EC 2.7.1.11), encoded by 1053234.3.5085_22.peg.
- D-Fructose 1,6-bisphosphate ⇌ Dihydroxyacetone phosphate + Glyceraldehyde 3-phosphate in the cytosol. Fructose-Bisphosphate Aldolase (EC 4.1.2.13), encoded by 1053234.3.453_5.peg.
- Dihydroxyacetone phosphate ⇌ Glyceraldehyde 3-phosphate in the cytosol. Triose-Phosphate Isomerase (EC 5.3.1.1), encoded by 1053234.3.197_45.peg.
- Glyceraldehyde 3-phosphate + H2O + NADP+ → 3-Phospho-D-glycerate + 2 H+ + NADPH in the cytosol. glyceraldehyde-3-phosphate dehydrogenase (NADP+) irreversible, encoded by IIW_RS05390.
- 3-Phospho-D-glycerate + ATP ⇌ 3-Phospho-D-glyceroyl phosphate + ADP in the cytosol. Phosphoglycerate Kinase (EC 2.7.2.3), encoded by 1053234.3.198_30.peg.
- Glyceraldehyde 3-phosphate + NAD+ + phosphate ⇌ 3-Phospho-D-glyceroyl phosphate + H+ + NADH in the cytosol. Glyceraldehyde-3-Phosphate Dehydrogenase (EC 1.2.1.12, 1.2.1.59), encoded by 1053234.3.199_11.peg.
- Glyceraldehyde 3-phosphate + NADP+ + phosphate ⇌ 3-Phospho-D-glyceroyl phosphate + H+ + NADPH in the cytosol. D-Glyceraldehyde-3-phosphate:NADP+ oxidoreductase(phosphorylating) (EC 1.2.1.13, 1.2.1.59), encoded by 1053234.3.1325_12.peg or 1053234.3.5068_15.peg.
- D-Glycerate 2-phosphate ⇌ 3-Phospho-D-glycerate in the cytosol. Phosphoglycerate Mutase (EC 5.4.2.1, 5.4.2.11, 5.4.2.12), encoded by 1053234.3.196_34.peg or 1053234.3.3127_33.peg.
- D-Fructose 1,6-bisphosphate + H2O → D-Fructose 6-phosphate + phosphate in the cytosol. Fructose-Bisphosphatase (EC 3.1.3.11), encoded by 1053234.3.450_10.peg or 1053234.3.74_10.peg.
- D-Glucose 6-phosphate ⇌ D-Fructose 6-phosphate in the cytosol. Glucose-6-Phosphate Isomerase (EC 5.3.1.9), encoded by 1053234.3.4_27.peg.
- D-Glucose 1-phosphate ⇌ D-Glucose 6-phosphate in the cytosol. Phosphoglucomutase (EC 5.4.2.2, 5.4.2.5, 5.4.2.8), no gene assigned.
- H2O + Salicin 6-phosphate → 2-(Hydroxymethyl)phenol + beta-D-glucose 6-phosphate in the cytosol. Salicin 6 phosphate glucohydrolase (EC 3.2.1.86), encoded by IIW_RS03085 or IIW_RS01340.
- Arbutin 6-phosphate + H2O → D-Glucose 6-phosphate + Hydroquinone in the cytosol. Arbutin 6-phosphate glucohydrolase (EC 3.2.1.86), encoded by IIW_RS01340 or IIW_RS03085.
- Arbutin 6-phosphate + H2O → beta-D-glucose 6-phosphate + Hydroquinone in the cytosol. Arbutin 6-phosphate glucohydrolase (EC 3.2.1.86), encoded by IIW_RS01340 or IIW_RS03085.
- Ethanol + NAD+ ⇌ Acetaldehyde + H+ + NADH in the cytosol. alcohol dehydrogenase (ethanol) (EC 1.1.1.1, 1.1.1.71), encoded by IIW_RS23005 or IIW_RS22120.
- Acetaldehyde + H2O + NAD+ → Acetate + 2 H+ + NADH in the cytosol. Aldehyde Dehydrogenase (Acetaldehyde, NAD) (EC 1.2.1.3, 1.2.1.5), encoded by IIW_RS08650 or IIW_RS17945 or IIW_RS17090.
- Acetate + ATP + CoA → Acetyl-CoA + AMP + Diphosphate in the cytosol. Acetyl Coenzyme A Synthetase (EC 6.2.1.1), encoded by IIW_RS23455.
- S-Acetyldihydrolipoamide + CoA ⇌ Acetyl-CoA + dihydrolipoamide in the cytosol. pyruvate dehydrogenase (dihydrolipoamide) reversible (EC 2.3.1.12), encoded by IIW_RS20175.
- dihydrolipoamide + NAD+ → H+ + lipoamide + NADH in the cytosol. pyruvate dehydrogenase (dihydrolipoamide dehydrogenase) (EC 1.8.1.4), encoded by IIW_RS21135 or IIW_RS20170.
- Acetaldehyde + Thiamine diphosphate ⇌ Hydroxy ethyl Thiamin diphosphate in the cytosol. Thiamin diphosphate carboxylase, encoded by IIW_RS11655.
- D-Glyceraldehyde + H2O + NAD+ → D-glycerate + 2 H+ + NADH in the cytosol. aldehyde dehydrogenase D glyceraldehyde NAD, encoded by IIW_RS08650 or IIW_RS17945 or IIW_RS17090.
- 6-Phospho-beta-D-glucosyl-(1,4)-D-glucose + H2O → D-Glucose 6-phosphate + D-glucose in the cytosol. 6-phospho-beta-glucosidase (EC 3.2.1.86), encoded by IIW_RS01340 or IIW_RS03085.
- beta D-glucose ⇌ D-glucose in the cytosol. aldose 1-epimerase (glucose), reversible (EC 5.1.3.3), encoded by IIW_RS24175.
- ATP + D-glucose → ADP + D-Glucose 6-phosphate + H+ in the cytosol. Hexokinase (D-Glucose:ATP) (EC 2.7.1.1, 2.7.1.2), encoded by IIW_RS21620.
- D-Glycerate 2-phosphate ⇌ H2O + Phosphoenolpyruvate in the cytosol. Enolase (EC 4.2.1.11), encoded by 1053234.3.195_3.peg.
- ADP + H+ + Phosphoenolpyruvate → ATP + Pyruvate in the cytosol. Pyruvate Kinase (EC 2.7.1.40), encoded by 1053234.3.4116_36.peg or 1053234.3.5084_36.peg.
- L-lactate + NAD+ ⇌ H+ + NADH + Pyruvate in the cytosol. L-Lactate Dehydrogenase (EC 1.1.1.27), encoded by IIW_RS00530 or IIW_RS11865 or IIW_RS24505.
- ATP + H2O + Pyruvate → AMP + 2 H+ + Phosphoenolpyruvate + phosphate in the cytosol. phosphoenolpyruvate synthase (EC 2.7.9.2), encoded by IIW_RS08295.
- ATP + D-Fructose 1-phosphate → ADP + D-Fructose 1,6-bisphosphate + H+ in the cytosol. fructose-1-phosphate kinase (EC 2.7.1.56), encoded by IIW_RS18760 and unknown gene.
- ATP + D-Glucose 1-phosphate + H+ → ADP alpha-D-glucoside(2-) + Diphosphate in the cytosol. glucose-1-phosphate adenylyltransferase (EC 2.7.7.27), encoded by IIW_RS24485 and IIW_RS24490.
- ATP + beta D-glucose → ADP + beta-D-glucose 6-phosphate + H+ in the cytosol. ATPD-glucose 6-phosphotransferase (EC 2.7.1.1), encoded by IIW_RS21620.
- ATP + D-Tagatose 6-phosphate → ADP + H+ + D-Tagatose 1,6-biphosphate in the cytosol. Phosphofructokinase (EC 2.7.1.11), encoded by (IIW_RS18760 and unknown gene) or IIW_RS23135.

Genes: IIW_RS01340, IIW_RS03085, IIW_RS23455, IIW_RS23005, IIW_RS22120, IIW_RS08650, IIW_RS17945, IIW_RS17090, IIW_RS05390, 1053234.3.195_3.peg, 1053234.3.453_5.peg, 1053234.3.450_10.peg, 1053234.3.74_10.peg, IIW_RS18760, IIW_RS00025, IIW_RS24175, 1053234.3.199_11.peg, 1053234.3.1325_12.peg, 1053234.3.5068_15.peg, IIW_RS24485, IIW_RS24490, IIW_RS21620, IIW_RS00530, IIW_RS11865, IIW_RS24505, IIW_RS20175, IIW_RS21135, IIW_RS20170, 1053234.3.5085_22.peg, IIW_RS23135, 1053234.3.4_27.peg, 1053234.3.198_30.peg, 1053234.3.196_34.peg, 1053234.3.3127_33.peg, IIW_RS08295, 1053234.3.4116_36.peg, 1053234.3.5084_36.peg, IIW_RS11655, 1053234.3.197_45.peg

Subsystem: Glycolysis/gluconeogenesis